Pantothenate and CoA biosynthesis in Bifidobacterium animalis subsp. lactis CNCM I-2494
Subsystem of Path2Models BMID000000141858, a genome-scale metabolic model of Bifidobacterium animalis subsp. lactis CNCM I-2494. It holds 11 reactions and 10 genes.
The model assigns no subsystems; reactions are grouped by the KEGG pathway of their KEGG reaction, so a group may be only a fragment of its pathway. Arrows are two-way because the pipeline did not curate directions.

1. 2,3-Dihydroxy-3-methylbutanoate hydro-lyase, EC 4.2.1.9
   2,3-dihydroxy-3-methylbutanoate <=> H2O + 3-methyl-2-oxobutanoate  (intracellular)
   Genes: BALAC2494_00500

2. L-Valine:2-oxoglutarate aminotransferase, EC 2.6.1.42, 2.6.1.6
   3-methyl-2-oxobutanoate + L-glutamate <=> L-valine zwitterion + 2-oxoglutarate  (intracellular)
   Genes: BALAC2494_00183 or BALAC2494_00283

3. pyruvate:pyruvate acetaldehydetransferase (decarboxylating), EC 2.2.1.6, 4.1.3.18
   H(+) + 2 pyruvate <=> CO(2) + 2-acetyllactate  (intracellular)
   Genes: BALAC2494_01545 or BALAC2494_01546

4. ATP:dephospho-CoA 3'-phosphotransferase, EC 2.7.1.24
   H(+) + CoA + ADP <=> ATP + 3'-dephospho-CoA(2-)  (intracellular)
   Genes: BALAC2494_00314

5. ATP:pantetheine-4'-phosphate adenylyltransferase, EC 2.7.7.3
   H(+) + ATP + D-pantetheine 4'-phosphate <=> diphosphate(3-) + 3'-dephospho-CoA(2-)  (intracellular)
   Genes: BALAC2494_00845

6. Dephospho-CoA nucleotidohydrolase, EC 3.6.1.9
   H2O + 3'-dephospho-CoA(2-) <=> 2 H(+) + AMP + D-pantetheine 4'-phosphate  (intracellular)
   Genes: BALAC2494_00845

7. ATP:pantothenate 4'-phosphotransferase, EC 2.7.1.33, 2.7.1.34
   H(+) + D-pantetheine 4'-phosphate + ADP <=> pantetheine + ATP  (intracellular)
   Genes: BALAC2494_00570

8. CoA:apo-[acyl-carrier-protein] pantetheinephosphotransferase, EC 2.7.8.-, 2.7.8.7
   CoA + apo-[acyl-carrier protein] <=> adenosine 3',5'-bisphosphate + holo-[acyl-carrier protein]  (intracellular)
   Genes: BALAC2494_00811

9. ATP:pantothenate 4'-phosphotransferase, EC 2.7.1.33
   H(+) + N-[(R)-4-phosphonatopantothenoyl]-L-cysteinate + ADP <=> ATP + N-[(R)-pantothenoyl]-L-cysteinate  (intracellular)
   Genes: BALAC2494_00570

10. ATP:pantothenate 4'-phosphotransferase, EC 2.7.1.33
   H(+) + (R)-4'-phosphopantothenate + ADP <=> ATP + (R)-pantothenate  (intracellular)
   Genes: BALAC2494_00570

11. (R)-Pantoate:NADP+ 2-oxidoreductase, EC 1.1.1.169
   H(+) + NADPH + 2-dehydropantoate <=> NADP(+) + (R)-pantoate  (intracellular)
   Genes: BALAC2494_01441

Genes: BALAC2494_00183, BALAC2494_00283, BALAC2494_00500, BALAC2494_01545, BALAC2494_01546, BALAC2494_00314, BALAC2494_00811, BALAC2494_00570, BALAC2494_01441, BALAC2494_00845